One subsystem of GCA_000020225.1 (dienerlab/2026_strain_course), a genome-scale metabolic model of an organism or community that the file does not name: 27 reactions and 3 genes.

1. Glycerol:NAD+ oxidoreductase, EC 1.1.1.21
   NAD + Glycerol <-> H+ + NADH + D-Glyceraldehyde  (cytosol)
   Genes: CP001071_1_1529 or CP001071_1_1785 or CP001071_1_1809
   KEGG R01036; MetaNetX MNXR95709

2. Glycerol:NADP+ oxidoreductase, EC 1.1.1.21
   NADP + Glycerol <-> H+ + NADPH + D-Glyceraldehyde  (cytosol)
   Genes: CP001071_1_1529 or CP001071_1_1785 or CP001071_1_1809
   KEGG R01041; MetaNetX MNXR95711

3. Xylitol:NADP+ oxidoreductase, EC 1.1.1.21
   NADP + Xylitol <-> H+ + NADPH + Xylose  (cytosol)
   Genes: CP001071_1_1529 or CP001071_1_1785 or CP001071_1_1809
   KEGG R01431; MetaNetX MNXR105261

4. L-Arabitol:NAD+ 1-oxidoreductase, EC 1.1.1.21
   NAD + L-Lyxitol <-> H+ + NADH + L-Arabinose  (cytosol)
   Genes: CP001071_1_1529 or CP001071_1_1785 or CP001071_1_1809
   KEGG R01758; MetaNetX MNXR107157

5. L-Arabitol:NADP+ 1-oxidoreductase, EC 1.1.1.21
   NADP + L-Lyxitol <-> H+ + NADPH + L-Arabinose  (cytosol)
   Genes: CP001071_1_1529 or CP001071_1_1785 or CP001071_1_1809
   KEGG R01759; MetaNetX MNXR107158

6. D-Glucitol:NADP+ 1-oxidoreductase, EC 1.1.1.21
   NADP + Sorbitol <-> H+ + D-Glucose + NADPH  (cytosol)
   Genes: CP001071_1_1529 or CP001071_1_1785 or CP001071_1_1809

7. Propane-1,2-diol:NAD+ 1-oxidoreductase, EC 1.1.1.21
   NADP + 1,2-Propanediol <-> H+ + NADPH + Lactaldehyde  (cytosol)
   Genes: CP001071_1_1529 or CP001071_1_1785 or CP001071_1_1809
   KEGG R02259, R02577; MetaNetX MNXR107414

8. Lactaldehyde:NAD+ 1-oxidoreductase, EC 1.1.1.21
   NAD + Lactaldehyde <-> H+ + NADH + 2-Oxopropanal  (cytosol)
   Genes: CP001071_1_1529 or CP001071_1_1785 or CP001071_1_1809
   KEGG R02531, R10715; MetaNetX MNXR95715

9. (R)-Lactaldehyde:NAD+ oxidoreductase, EC 1.1.1.21
   NAD + D-Lactaldehyde <-> H+ + NADH + 2-Oxopropanal  (cytosol)
   Genes: CP001071_1_1529 or CP001071_1_1785 or CP001071_1_1809
   KEGG R02527; MetaNetX MNXR101008

10. aldose reductase (methylglyoxal), EC 1.1.1.21
   H+ + NADPH + 2-Oxopropanal <-> NADP + Acetol  (cytosol)
   Genes: CP001071_1_1529 or CP001071_1_1785 or CP001071_1_1809
   KEGG R02528; MetaNetX MNXR95788

11. Lactaldehyde:NAD+ 1-oxidoreductase, EC 1.1.1.21
   NAD + L-Lactaldehyde <-> H+ + NADH + 2-Oxopropanal  (cytosol)
   Genes: CP001071_1_1529 or CP001071_1_1785 or CP001071_1_1809

12. Alditol:NAD+ 1-oxidoreductase, EC 1.1.1.21
   NAD + Alditol <-> H+ + NADH + Aldose  (cytosol)
   Genes: CP001071_1_1529 or CP001071_1_1785 or CP001071_1_1809
   KEGG R02819; MetaNetX MNXR107749

13. Alditol:NADP+ 1-oxidoreductase, EC 1.1.1.21
   NADP + Alditol <-> H+ + NADPH + Aldose  (cytosol)
   Genes: CP001071_1_1529 or CP001071_1_1785 or CP001071_1_1809
   KEGG R02820; MetaNetX MNXR107750

14. galactitol:NAD+ 1-oxidoreductase, EC 1.1.1.21
   H+ + NADH + Galactose <-> NAD + Dulcose  (cytosol)
   Genes: CP001071_1_1529 or CP001071_1_1785 or CP001071_1_1809
   KEGG R01093; MetaNetX MNXR106821

15. galactitol:NADP+ 1-oxidoreductase, EC 1.1.1.21
   H+ + NADPH + Galactose <-> NADP + Dulcose  (cytosol)
   Genes: CP001071_1_1529 or CP001071_1_1785 or CP001071_1_1809
   KEGG R01095; MetaNetX MNXR100003

16. galactitol:NAD+ 1-oxidoreductase, EC 1.1.1.21
   H+ + NADH + beta D-Galactose <-> NAD + Dulcose  (cytosol)
   Genes: CP001071_1_1529 or CP001071_1_1785 or CP001071_1_1809

17. galactitol:NAD+ 1-oxidoreductase, EC 1.1.1.21
   H+ + NADH + alpha-D-Galactose <-> NAD + Dulcose  (cytosol)
   Genes: CP001071_1_1529 or CP001071_1_1785 or CP001071_1_1809

18. galactitol:NADP+ 1-oxidoreductase, EC 1.1.1.21
   H+ + NADPH + beta D-Galactose <-> NADP + Dulcose  (cytosol)
   Genes: CP001071_1_1529 or CP001071_1_1785 or CP001071_1_1809

19. galactitol:NADP+ 1-oxidoreductase, EC 1.1.1.21
   H+ + NADPH + alpha-D-Galactose <-> NADP + Dulcose  (cytosol)
   Genes: CP001071_1_1529 or CP001071_1_1785 or CP001071_1_1809

20. xylitol:NADP+ oxidoreductase, EC 1.1.1.21
   NADP + Xylitol <-> H+ + NADPH + alpha-D-Xylose  (cytosol)
   Genes: CP001071_1_1529 or CP001071_1_1785 or CP001071_1_1809

21. xylitol:NADP+ oxidoreductase, EC 1.1.1.21
   NADP + Xylitol <-> H+ + NADPH + beta-D-Xylose  (cytosol)
   Genes: CP001071_1_1529 or CP001071_1_1785 or CP001071_1_1809

22. L-Arabitol:NAD+ 1-oxidoreductase, EC 1.1.1.21
   NAD + L-Lyxitol <-> H+ + NADH + beta-L-Arabinose  (cytosol)
   Genes: CP001071_1_1529 or CP001071_1_1785 or CP001071_1_1809

23. L-Arabitol:NADP+ 1-oxidoreductase, EC 1.1.1.21
   NADP + L-Lyxitol <-> H+ + NADPH + beta-L-Arabinose  (cytosol)
   Genes: CP001071_1_1529 or CP001071_1_1785 or CP001071_1_1809

24. L-Arabitol:NAD+ 1-oxidoreductase, EC 1.1.1.21
   NAD + L-Lyxitol <-> H+ + NADH + alpha-L-Arabinose  (cytosol)
   Genes: CP001071_1_1529 or CP001071_1_1785 or CP001071_1_1809

25. L-Arabitol:NADP+ 1-oxidoreductase, EC 1.1.1.21
   NADP + L-Lyxitol <-> H+ + NADPH + alpha-L-Arabinose  (cytosol)
   Genes: CP001071_1_1529 or CP001071_1_1785 or CP001071_1_1809

26. Propane-1,2-diol:NAD+ 1-oxidoreductase, EC 1.1.1.21
   NADP + (2S)-propane-1,2-diol <-> H+ + NADPH + L-Lactaldehyde  (cytosol)
   Genes: CP001071_1_1529 or CP001071_1_1785 or CP001071_1_1809

27. Propane-1,2-diol:NAD+ 1-oxidoreductase, EC 1.1.1.21
   NADP + (R)-1,2-Propanediol <-> H+ + NADPH + D-Lactaldehyde  (cytosol)
   Genes: CP001071_1_1529 or CP001071_1_1785 or CP001071_1_1809

Subsystem: methylglyoxal degradation III